Pathway: Metabolic pathways - Spongiibacter nanhainus (part 2 of 5)
KEGG pathway snan01100
Organism: Spongiibacter nanhainus (Prokaryotes > Bacteria > other Gammaproteobacteria > Spongiibacter)
Derived from the reference map by orthology, which does not show that the pathway is active here.
Only part of this genome's gene assignments is listed here.

Lysine biosynthesis, succinyl-DAP pathway, aspartate => lysine (module M00016, complete in this genome)
(4) (2S,4S)-4-Hydroxy-2,3,4,5-tetrahydrodipicolinate <=> 2,3,4,5-Tetrahydrodipicolinate. 2,3,4,5-Tetrahydrodipicolinate + NAD+ + H2O <=> (2S,4S)-4-Hydroxy-2,3,4,5-tetrahydrodipicolinate + NADH + H+ (R04198, EC 1.17.1.8). Catalysed by 4-hydroxy-tetrahydrodipicolinate reductase: dapB (I6N98_15445). Alternatively: 2,3,4,5-Tetrahydrodipicolinate + NADP+ + H2O <=> (2S,4S)-4-Hydroxy-2,3,4,5-tetrahydrodipicolinate + NADPH + H+ (R04199, EC 1.17.1.8). Catalysed by 4-hydroxy-tetrahydrodipicolinate reductase: dapB.
(5) 2,3,4,5-Tetrahydrodipicolinate <=> N-Succinyl-2-L-amino-6-oxoheptanedioate. Succinyl-CoA + 2,3,4,5-Tetrahydrodipicolinate + H2O <=> CoA + N-Succinyl-2-L-amino-6-oxoheptanedioate (R04365, EC 2.3.1.117). Catalysed by 2,3,4,5-tetrahydropyridine-2,6-dicarboxylate N-succinyltransferase: dapD (I6N98_12345).
(6) N-Succinyl-2-L-amino-6-oxoheptanedioate <=> N-Succinyl-LL-2,6-diaminoheptanedioate. N-Succinyl-LL-2,6-diaminoheptanedioate + 2-Oxoglutarate <=> N-Succinyl-2-L-amino-6-oxoheptanedioate + L-Glutamate (R04475, EC 2.6.1.17). Catalysed by N-succinyldiaminopimelate aminotransferase: dapC (I6N98_12325).
(7) N-Succinyl-LL-2,6-diaminoheptanedioate <=> LL-2,6-Diaminoheptanedioate. N-Succinyl-LL-2,6-diaminoheptanedioate + H2O <=> Succinate + LL-2,6-Diaminoheptanedioate (R02734, EC 3.5.1.18). Catalysed by succinyl-diaminopimelate desuccinylase: dapE (I6N98_12415).
(8) LL-2,6-Diaminoheptanedioate <=> meso-2,6-Diaminoheptanedioate (R02735, EC 5.1.1.7). Catalysed by diaminopimelate epimerase: dapF (I6N98_03510).
(9) meso-2,6-Diaminoheptanedioate <=> L-Lysine. Reaction R00451.

UDP-MurNAc biosynthesis, Fru-6P => UDP-MurNAc (module M00995, complete in this genome)
(1) D-Fructose 6-phosphate <=> D-Glucosamine 6-phosphate. L-Glutamine + D-Fructose 6-phosphate <=> L-Glutamate + D-Glucosamine 6-phosphate (R00768, EC 2.6.1.16). Catalysed by glutamine---fructose-6-phosphate transaminase (isomerizing): glmS (I6N98_18385).
(2) D-Glucosamine 6-phosphate <=> alpha-D-Glucosamine 1-phosphate. alpha-D-Glucosamine 1-phosphate <=> D-Glucosamine 6-phosphate (R02060, EC 5.4.2.10). Catalysed by phosphoglucosamine mutase: glmM (I6N98_15400).
(3) alpha-D-Glucosamine 1-phosphate <=> N-Acetyl-alpha-D-glucosamine 1-phosphate. Acetyl-CoA + alpha-D-Glucosamine 1-phosphate <=> CoA + N-Acetyl-alpha-D-glucosamine 1-phosphate (R05332, EC 2.3.1.157). Catalysed by bifunctional UDP-N-acetylglucosamine pyrophosphorylase / glucosamine-1-phosphate N-acetyltransferase: glmU (I6N98_18390).
(4) N-Acetyl-alpha-D-glucosamine 1-phosphate <=> UDP-N-acetyl-alpha-D-glucosamine. UTP + N-Acetyl-alpha-D-glucosamine 1-phosphate <=> Diphosphate + UDP-N-acetyl-alpha-D-glucosamine (R00416, EC 2.7.7.23). Catalysed by bifunctional UDP-N-acetylglucosamine pyrophosphorylase / glucosamine-1-phosphate N-acetyltransferase: glmU.
(5) UDP-N-acetyl-alpha-D-glucosamine <=> UDP-N-acetyl-3-(1-carboxyvinyl)-D-glucosamine. Phosphoenolpyruvate + UDP-N-acetyl-alpha-D-glucosamine <=> UDP-N-acetyl-3-(1-carboxyvinyl)-D-glucosamine + Orthophosphate (R00660, EC 2.5.1.7). Catalysed by UDP-N-acetylglucosamine 1-carboxyvinyltransferase: murA (I6N98_04095).
(6) UDP-N-acetyl-3-(1-carboxyvinyl)-D-glucosamine <=> UDP-N-acetylmuramate. UDP-N-acetylmuramate + NAD+ <=> UDP-N-acetyl-3-(1-carboxyvinyl)-D-glucosamine + NADH + H+ (R03191, EC 1.3.1.98). Catalysed by UDP-N-acetylmuramate dehydrogenase: murB (I6N98_09905). Alternatively: UDP-N-acetylmuramate + NADP+ <=> UDP-N-acetyl-3-(1-carboxyvinyl)-D-glucosamine + NADPH + H+ (R03192, EC 1.3.1.98). Catalysed by UDP-N-acetylmuramate dehydrogenase: murB.

PreQ1 biosynthesis, GTP => 7-Aminomethyl-7-deazaguanine (module M00988, complete in this genome)
(1) GTP <=> Formamidopyrimidine nucleoside triphosphate. GTP + H2O <=> Formamidopyrimidine nucleoside triphosphate (R00428, EC 3.5.4.16). Catalysed by GTP cyclohydrolase IA: folE (I6N98_04505), folE (I6N98_05720).
(2) Formamidopyrimidine nucleoside triphosphate <=> 2,5-Diaminopyrimidine nucleoside triphosphate. Formamidopyrimidine nucleoside triphosphate + H2O <=> 2,5-Diaminopyrimidine nucleoside triphosphate + Formate (R05046, EC 3.5.4.16). Catalysed by GTP cyclohydrolase IA: folE.
(3) 2,5-Diaminopyrimidine nucleoside triphosphate <=> 2,5-Diamino-6-(5'-triphosphoryl-3',4'-trihydroxy-2'-oxopentyl)-amino-4-oxopyrimidine (R05048, EC 3.5.4.16). Catalysed by GTP cyclohydrolase IA: folE.
(4) 2,5-Diamino-6-(5'-triphosphoryl-3',4'-trihydroxy-2'-oxopentyl)-amino-4-oxopyrimidine <=> 7,8-Dihydroneopterin 3'-triphosphate. 7,8-Dihydroneopterin 3'-triphosphate + H2O <=> 2,5-Diamino-6-(5'-triphosphoryl-3',4'-trihydroxy-2'-oxopentyl)-amino-4-oxopyrimidine (R04639, EC 3.5.4.16). Catalysed by GTP cyclohydrolase IA: folE.
(5) 7,8-Dihydroneopterin 3'-triphosphate <=> 6-Carboxy-5,6,7,8-tetrahydropterin. Reaction R09959.
(6) 6-Carboxy-5,6,7,8-tetrahydropterin <=> 7-Carboxy-7-carbaguanine. 6-Carboxy-5,6,7,8-tetrahydropterin <=> 7-Carboxy-7-carbaguanine + Ammonia (R10002, EC 4.3.99.3). Catalysed by 7-carboxy-7-deazaguanine synthase: queE (I6N98_14600).
(7) 7-Carboxy-7-carbaguanine <=> 7-Cyano-7-carbaguanine. 2 ATP + Ammonia + 7-Carboxy-7-carbaguanine <=> 2 AMP + 2 Diphosphate + 7-Cyano-7-carbaguanine (R09978, EC 6.3.4.20). Catalysed by 7-cyano-7-deazaguanine synthase: queC (I6N98_14595).
(8) 7-Cyano-7-carbaguanine <=> 7-Aminomethyl-7-carbaguanine. 7-Aminomethyl-7-carbaguanine + 2 NADP+ <=> 7-Cyano-7-carbaguanine + 2 NADPH + 2 H+ (R07605, EC 1.7.1.13). Catalysed by 7-cyano-7-deazaguanine reductase: queF (I6N98_08505).

Shikimate pathway, phosphoenolpyruvate + erythrose-4P => chorismate (module M00022, complete in this genome)
(1) Phosphoenolpyruvate + D-Erythrose 4-phosphate <=> 2-Dehydro-3-deoxy-D-arabino-heptonate 7-phosphate. Phosphoenolpyruvate + D-Erythrose 4-phosphate + H2O <=> 2-Dehydro-3-deoxy-D-arabino-heptonate 7-phosphate + Orthophosphate (R01826, EC 2.5.1.54). Catalysed by 3-deoxy-7-phosphoheptulonate synthase: I6N98_08775.
(2) 2-Dehydro-3-deoxy-D-arabino-heptonate 7-phosphate <=> 3-Dehydroquinate. 2-Dehydro-3-deoxy-D-arabino-heptonate 7-phosphate <=> 3-Dehydroquinate + Orthophosphate (R03083, EC 4.2.3.4). Catalysed by 3-dehydroquinate synthase: aroB (I6N98_03680).
(3) 3-Dehydroquinate <=> 3-Dehydroshikimate. 3-Dehydroquinate <=> 3-Dehydroshikimate + H2O (R03084, EC 4.2.1.10). Catalysed by 3-dehydroquinate dehydratase II: aroQ (I6N98_06080).
(4) 3-Dehydroshikimate <=> Shikimate. Shikimate + NADP+ <=> 3-Dehydroshikimate + NADPH + H+ (R02413, EC 1.1.1.25). Catalysed by shikimate dehydrogenase: aroE (I6N98_00105).
(5) Shikimate <=> Shikimate 3-phosphate. Reaction R02412.
(6) Shikimate 3-phosphate <=> 5-O-(1-Carboxyvinyl)-3-phosphoshikimate. Phosphoenolpyruvate + Shikimate 3-phosphate <=> Orthophosphate + 5-O-(1-Carboxyvinyl)-3-phosphoshikimate (R03460, EC 2.5.1.19). Catalysed by cyclohexadieny/prephenate dehydrogenase / 3-phosphoshikimate 1-carboxyvinyltransferase: aroA (I6N98_10620).
(7) 5-O-(1-Carboxyvinyl)-3-phosphoshikimate <=> Chorismate. 5-O-(1-Carboxyvinyl)-3-phosphoshikimate <=> Chorismate + Orthophosphate (R01714, EC 4.2.3.5). Catalysed by chorismate synthase: aroC (I6N98_08390).

Citrate cycle, first carbon oxidation, oxaloacetate => 2-oxoglutarate (module M00010, complete in this genome)
(1) Oxaloacetate + Acetyl-CoA <=> Citrate. Reaction R00351.
(2) Citrate <=> Isocitrate. Citrate <=> cis-Aconitate + H2O (R01325, EC 4.2.1.3). Catalysed by aconitate hydratase 2 / 2-methylisocitrate dehydratase: acnB (I6N98_08025); aconitate hydratase A / 2-methylisocitrate dehydratase: acnA (I6N98_11315). Then: Isocitrate <=> cis-Aconitate + H2O (R01900, EC 4.2.1.3). Catalysed by aconitate hydratase 2 / 2-methylisocitrate dehydratase: acnB; aconitate hydratase A / 2-methylisocitrate dehydratase: acnA. Alternatively: Citrate <=> Isocitrate (R01324, EC 4.2.1.3). Catalysed by aconitate hydratase 2 / 2-methylisocitrate dehydratase: acnB; aconitate hydratase A / 2-methylisocitrate dehydratase: acnA.
(3) Isocitrate <=> 2-Oxoglutarate. Isocitrate + NADP+ <=> Oxalosuccinate + NADPH + H+ (R01899, EC 1.1.1.42). Catalysed by isocitrate dehydrogenase: icd (I6N98_09295). Then: Oxalosuccinate <=> 2-Oxoglutarate + CO2 (R00268, EC 1.1.1.42). Catalysed by isocitrate dehydrogenase: icd. Alternatively: Isocitrate + NADP+ <=> 2-Oxoglutarate + CO2 + NADPH + H+ (R00267, EC 1.1.1.42). Catalysed by isocitrate dehydrogenase: icd.

Citrate cycle, second carbon oxidation, 2-oxoglutarate => oxaloacetate (module M00011, complete in this genome)
(1) 2-Oxoglutarate + Enzyme N6-(lipoyl)lysine => [Dihydrolipoyllysine-residue succinyltransferase] S-succinyldihydrolipoyllysine. Reaction R00621 then R03316 or R01700.
(2) [Dihydrolipoyllysine-residue succinyltransferase] S-succinyldihydrolipoyllysine => Succinyl-CoA + Enzyme N6-(dihydrolipoyl)lysine. Succinyl-CoA + Enzyme N6-(dihydrolipoyl)lysine <=> CoA + [Dihydrolipoyllysine-residue succinyltransferase] S-succinyldihydrolipoyllysine (R02570, EC 2.3.1.61). Catalysed by 2-oxoglutarate dehydrogenase E2 component (dihydrolipoamide succinyltransferase): odhB (I6N98_08335).
(3) Enzyme N6-(dihydrolipoyl)lysine <=> Enzyme N6-(lipoyl)lysine. Enzyme N6-(dihydrolipoyl)lysine + NAD+ <=> Enzyme N6-(lipoyl)lysine + NADH + H+ (R07618, EC 1.8.1.4). Catalysed by dihydrolipoyl dehydrogenase: lpdA (I6N98_08340).
  Alternative to steps 1-2: 2-Oxoglutarate <=> Succinyl-CoA. 2 Reduced ferredoxin + Succinyl-CoA + CO2 + 2 H+ <=> 2 Oxidized ferredoxin + 2-Oxoglutarate + CoA (R01197, EC 1.2.7.11, 1.2.7.3). Catalysed by 2-oxoglutarate/2-oxoacid ferredoxin oxidoreductase subunit alpha: I6N98_13505; 2-oxoglutarate/2-oxoacid ferredoxin oxidoreductase subunit beta: I6N98_13500.
(4) Succinyl-CoA <=> Succinate. ATP + Succinate + CoA <=> ADP + Orthophosphate + Succinyl-CoA (R00405, EC 6.2.1.5). Catalysed by succinyl-CoA synthetase alpha subunit: sucD (I6N98_08350); succinyl-CoA synthetase beta subunit: sucC (I6N98_08345).
(5) Succinate <=> Fumarate. Quinone + Succinate <=> Hydroquinone + Fumarate (R02164, EC 1.3.5.1). Catalysed by succinate dehydrogenase flavoprotein subunit: I6N98_08320; succinate dehydrogenase cytochrome b subunit: sdhC (I6N98_08310); succinate dehydrogenase membrane anchor subunit: sdhD (I6N98_08315).
(6) Fumarate <=> (S)-Malate. (S)-Malate <=> Fumarate + H2O (R01082, EC 4.2.1.2). Catalysed by fumarate hydratase, class I: I6N98_11715; fumarate hydratase, class II: I6N98_04715.
(7) (S)-Malate <=> Oxaloacetate. (S)-Malate + NAD+ <=> Oxaloacetate + NADH + H+ (R00342, EC 1.1.1.37). Catalysed by malate dehydrogenase: I6N98_10390.

Cobalamin biosynthesis, cobyrinate a,c-diamide => cobalamin (module M00122, complete in this genome)
(1) Cob(II)yrinate a,c diamide <=> Adenosyl cobyrinate a,c diamide. 2 ATP + 2 Cob(II)yrinate a,c diamide + [Reduced NADPH---hemoprotein reductase] <=> 2 Triphosphate + 2 Adenosyl cobyrinate a,c diamide + [Oxidized NADPH---hemoprotein reductase] (R12184, EC 2.5.1.17). Catalysed by cob(I)alamin adenosyltransferase: cobO (I6N98_11855).
(2) Adenosyl cobyrinate a,c diamide <=> Adenosyl cobyrinate hexaamide. Reaction R05225.
(3) Adenosyl cobyrinate hexaamide <=> Adenosyl cobinamide. Reaction R07302.
(4) Adenosyl cobinamide <=> Adenosyl cobinamide phosphate. Adenosyl cobinamide + ATP <=> Adenosyl cobinamide phosphate + ADP (R05221, EC 2.7.1.156). Catalysed by adenosylcobinamide kinase / adenosylcobinamide-phosphate guanylyltransferase: cobU (I6N98_04400). Alternatively: Adenosyl cobinamide + GTP <=> Adenosyl cobinamide phosphate + GDP (R06558, EC 2.7.1.156). Catalysed by adenosylcobinamide kinase / adenosylcobinamide-phosphate guanylyltransferase: cobU.
(5) Adenosyl cobinamide phosphate <=> Adenosine-GDP-cobinamide. Adenosyl cobinamide phosphate + GTP <=> Adenosine-GDP-cobinamide + Diphosphate (R05222, EC 2.7.7.62). Catalysed by adenosylcobinamide kinase / adenosylcobinamide-phosphate guanylyltransferase: cobU.
(6) New starting compound: Dimethylbenzimidazole <=> N1-(5-Phospho-alpha-D-ribosyl)-5,6-dimethylbenzimidazole. Nicotinate D-ribonucleotide + Dimethylbenzimidazole <=> Nicotinate + N1-(5-Phospho-alpha-D-ribosyl)-5,6-dimethylbenzimidazole + H+ (R04148, EC 2.4.2.21). Catalysed by nicotinate-nucleotide--dimethylbenzimidazole phosphoribosyltransferase: cobT (I6N98_04405).
(7) N1-(5-Phospho-alpha-D-ribosyl)-5,6-dimethylbenzimidazole <=> alpha-Ribazole. N1-(5-Phospho-alpha-D-ribosyl)-5,6-dimethylbenzimidazole + H2O <=> alpha-Ribazole + Orthophosphate (R04594, EC 3.1.3.73). Catalysed by alpha-ribazole phosphatase: I6N98_04410.
(8) Adenosine-GDP-cobinamide + alpha-Ribazole <=> Cobamide coenzyme. Reaction R05223.

Guanine ribonucleotide biosynthesis, IMP => GDP,GTP (module M00050, complete in this genome)
(1) IMP <=> Xanthosine 5'-phosphate. IMP + NAD+ + H2O <=> Xanthosine 5'-phosphate + NADH + H+ (R01130, EC 1.1.1.205). Catalysed by IMP dehydrogenase: guaB (I6N98_05245).
(2) Xanthosine 5'-phosphate <=> GMP. ATP + Xanthosine 5'-phosphate + Ammonia <=> AMP + Diphosphate + GMP (R01230, EC 6.3.5.2). Catalysed by GMP synthase (glutamine-hydrolysing): guaA (I6N98_05250). Alternatively: ATP + Xanthosine 5'-phosphate + L-Glutamine + H2O <=> AMP + Diphosphate + GMP + L-Glutamate (R01231, EC 6.3.5.2). Catalysed by GMP synthase (glutamine-hydrolysing): guaA.
(3) GMP <=> GDP. ATP + GMP <=> ADP + GDP (R00332, EC 2.7.4.8). Catalysed by guanylate kinase: gmk (I6N98_18025).
(4) GDP <=> GTP. ATP + GDP <=> ADP + GTP (R00330, EC 2.7.4.6). Catalysed by nucleoside-diphosphate kinase: ndk (I6N98_12170).

Glyoxylate cycle (module M00012, complete in this genome)
(1) Acetyl-CoA + Oxaloacetate <=> Citrate. Reaction R00351.
(2) Citrate <=> cis-Aconitate. Reaction R01325 (acnB, acnA), as in step 2 of module M00010.
(3) cis-Aconitate <=> Isocitrate. Reaction R01900 (acnB, acnA), as in step 2 of module M00010.
(4) Isocitrate <=> Glyoxylate. Isocitrate <=> Succinate + Glyoxylate (R00479, EC 4.1.3.1). Catalysed by isocitrate/methylisocitrate lyase: I6N98_02480.
(5) Acetyl-CoA + Glyoxylate <=> (S)-Malate. (S)-Malate + CoA <=> Acetyl-CoA + H2O + Glyoxylate (R00472, EC 2.3.3.9). Catalysed by malate synthase: I6N98_02485.
(6) (S)-Malate <=> Oxaloacetate. Reaction R00342 (I6N98_10390), as in step 7 of module M00011.

Gluconeogenesis, oxaloacetate => fructose-6P (module M00003, complete in this genome)
(1) Oxaloacetate <=> Phosphoenolpyruvate. ATP + Oxaloacetate <=> ADP + Phosphoenolpyruvate + CO2 (R00341, EC 4.1.1.49). Catalysed by phosphoenolpyruvate carboxykinase (ATP): pckA (I6N98_03330), I6N98_17775.
(2) Phosphoenolpyruvate <=> 2-Phospho-D-glycerate. 2-Phospho-D-glycerate <=> Phosphoenolpyruvate + H2O (R00658, EC 4.2.1.11). Catalysed by enolase 1/2/3: eno (I6N98_05375).
(3) 2-Phospho-D-glycerate <=> 3-Phospho-D-glycerate. Reaction R01518.
(4) 3-Phospho-D-glycerate <=> 3-Phospho-D-glyceroyl phosphate. ATP + 3-Phospho-D-glycerate <=> ADP + 3-Phospho-D-glyceroyl phosphate (R01512, EC 2.7.2.3). Catalysed by phosphoglycerate kinase: I6N98_16980.
(5) 3-Phospho-D-glyceroyl phosphate <=> D-Glyceraldehyde 3-phosphate. D-Glyceraldehyde 3-phosphate + Orthophosphate + NAD+ <=> 3-Phospho-D-glyceroyl phosphate + NADH + H+ (R01061, EC 1.2.1.12). Catalysed by glyceraldehyde 3-phosphate dehydrogenase (phosphorylating): I6N98_10010.
(6) D-Glyceraldehyde 3-phosphate <=> Glycerone phosphate. Reaction R01015.
(7) Glycerone phosphate + D-Glyceraldehyde 3-phosphate <=> D-Fructose 1,6-bisphosphate. Reaction R01068.
(8) D-Fructose 1,6-bisphosphate <=> D-Fructose 6-phosphate. D-Fructose 1,6-bisphosphate + H2O <=> D-Fructose 6-phosphate + Orthophosphate (R00762, EC 3.1.3.11). Catalysed by fructose-1,6-bisphosphatase I: I6N98_01880.

Pentose phosphate pathway, non-oxidative phase, fructose-6P => ribose-5P (module M00007, complete in this genome)
(1) D-Fructose 6-phosphate + D-Glyceraldehyde 3-phosphate <=> D-Erythrose 4-phosphate + D-Xylulose 5-phosphate (R01067, EC 2.2.1.1). Catalysed by transketolase: tkt (I6N98_16990).
(2) D-Erythrose 4-phosphate + D-Fructose 6-phosphate <=> Sedoheptulose 7-phosphate + D-Glyceraldehyde 3-phosphate. Sedoheptulose 7-phosphate + D-Glyceraldehyde 3-phosphate <=> D-Erythrose 4-phosphate + D-Fructose 6-phosphate (R08575, EC 2.2.1.2). Catalysed by transaldolase: tal (I6N98_07045).
(3) Sedoheptulose 7-phosphate + D-Glyceraldehyde 3-phosphate <=> D-Ribose 5-phosphate + D-Xylulose 5-phosphate (R01641, EC 2.2.1.1). Catalysed by transketolase: tkt.
(4) D-Xylulose 5-phosphate <=> D-Ribulose 5-phosphate. D-Ribulose 5-phosphate <=> D-Xylulose 5-phosphate (R01529, EC 5.1.3.1). Catalysed by ribulose-phosphate 3-epimerase: rpe (I6N98_05955).
(5) D-Ribulose 5-phosphate <=> D-Ribose 5-phosphate. D-Ribose 5-phosphate <=> D-Ribulose 5-phosphate (R01056, EC 5.3.1.6). Catalysed by ribose 5-phosphate isomerase A: rpiA (I6N98_17245).

Biotin biosynthesis, pimeloyl-ACP/CoA => biotin (module M00123, complete in this genome)
(1) Pimeloyl-[acyl-carrier protein] <=> 8-Amino-7-oxononanoate. Pimeloyl-[acyl-carrier protein] + L-Alanine <=> 8-Amino-7-oxononanoate + Acyl-carrier protein + CO2 (R10124, EC 2.3.1.47). Catalysed by 8-amino-7-oxononanoate synthase: bioF (I6N98_03800).
(2) New starting compound: Pimeloyl-CoA <=> 8-Amino-7-oxononanoate. Pimeloyl-CoA + L-Alanine <=> 8-Amino-7-oxononanoate + CoA + CO2 (R03210, EC 2.3.1.47). Catalysed by 8-amino-7-oxononanoate synthase: bioF.
(3) 8-Amino-7-oxononanoate <=> 7,8-Diaminononanoate. S-Adenosyl-L-methionine + 8-Amino-7-oxononanoate <=> S-Adenosyl-4-methylthio-2-oxobutanoate + 7,8-Diaminononanoate (R03231, EC 2.6.1.62). Catalysed by adenosylmethionine---8-amino-7-oxononanoate aminotransferase: bioA (I6N98_10425).
(4) 7,8-Diaminononanoate <=> Dethiobiotin. ATP + 7,8-Diaminononanoate + CO2 <=> ADP + Orthophosphate + Dethiobiotin (R03182, EC 6.3.3.3). Catalysed by dethiobiotin synthetase: bioD (I6N98_03810).
(5) Dethiobiotin <=> Biotin. Dethiobiotin + Sulfur donor + 2 S-Adenosyl-L-methionine + 2 e- + 2 H+ <=> Biotin + 2 L-Methionine + 2 5'-Deoxyadenosine (R01078, EC 2.8.1.6). Catalysed by biotin synthase: bioB (I6N98_03795).

Ornithine biosynthesis, glutamate => ornithine (module M00028, complete in this genome)
(1) L-Glutamate <=> N-Acetyl-L-glutamate. Acetyl-CoA + L-Glutamate <=> CoA + N-Acetyl-L-glutamate (R00259, EC 2.3.1.1). Catalysed by glutamate N-acetyltransferase / amino-acid N-acetyltransferase: argJ (I6N98_04280); amino-acid N-acetyltransferase: argA (I6N98_01170).
(2) N-Acetyl-L-glutamate <=> N-Acetyl-L-glutamate 5-phosphate. ATP + N-Acetyl-L-glutamate <=> ADP + N-Acetyl-L-glutamate 5-phosphate (R02649, EC 2.7.2.8). Catalysed by acetylglutamate kinase: argB (I6N98_17990).
(3) N-Acetyl-L-glutamate 5-phosphate <=> N-Acetyl-L-glutamate 5-semialdehyde. Reaction R03443.
(4) N-Acetyl-L-glutamate 5-semialdehyde <=> N-Acetylornithine. Reaction R02283.
(5) N-Acetylornithine <=> L-Ornithine. N-Acetylornithine + H2O <=> Acetate + L-Ornithine (R00669, EC 3.5.1.16). Catalysed by acetylornithine deacetylase: argE (I6N98_17955). Alternatively: N-Acetylornithine + L-Glutamate <=> L-Ornithine + N-Acetyl-L-glutamate (R02282, EC 2.3.1.35). Catalysed by glutamate N-acetyltransferase / amino-acid N-acetyltransferase: argJ.

CMP-KDO biosynthesis, ribulose-5P => CMP-KDO (module M00063, complete in this genome)
(1) D-Ribulose 5-phosphate <=> D-Arabinose 5-phosphate. D-Arabinose 5-phosphate <=> D-Ribulose 5-phosphate (R01530, EC 5.3.1.13). Catalysed by arabinose-5-phosphate isomerase: I6N98_04080.
(2) D-Arabinose 5-phosphate <=> 3-Deoxy-D-manno-octulosonate 8-phosphate. 3-Deoxy-D-manno-octulosonate 8-phosphate + Orthophosphate <=> Phosphoenolpyruvate + D-Arabinose 5-phosphate + H2O (R03254, EC 2.5.1.55). Catalysed by 2-dehydro-3-deoxyphosphooctonate aldolase (KDO 8-P synthase): kdsA (I6N98_05370).
(3) 3-Deoxy-D-manno-octulosonate 8-phosphate <=> 3-Deoxy-D-manno-octulosonate. 3-Deoxy-D-manno-octulosonate 8-phosphate + H2O <=> 3-Deoxy-D-manno-octulosonate + Orthophosphate (R03350, EC 3.1.3.45). Catalysed by 3-deoxy-D-manno-octulosonate 8-phosphate phosphatase (KDO 8-P phosphatase): I6N98_04075.
(4) 3-Deoxy-D-manno-octulosonate <=> CMP-3-deoxy-D-manno-octulosonate. CTP + 3-Deoxy-D-manno-octulosonate <=> Diphosphate + CMP-3-deoxy-D-manno-octulosonate (R03351, EC 2.7.7.38). Catalysed by 3-deoxy-manno-octulosonate cytidylyltransferase (CMP-KDO synthetase): kdsB (I6N98_09915).

Coenzyme A biosynthesis, pantothenate => CoA (module M00120, complete in this genome)
(1) Pantothenate <=> D-4'-Phosphopantothenate. Reaction R03018.
(2) D-4'-Phosphopantothenate <=> (R)-4'-Phosphopantothenoyl-L-cysteine. CTP + D-4'-Phosphopantothenate + L-Cysteine <=> CMP + Diphosphate + (R)-4'-Phosphopantothenoyl-L-cysteine (R04231, EC 6.3.2.5). Catalysed by phosphopantothenoylcysteine decarboxylase / phosphopantothenate---cysteine ligase: coaBC (I6N98_17980).
(3) (R)-4'-Phosphopantothenoyl-L-cysteine <=> Pantetheine 4'-phosphate. (R)-4'-Phosphopantothenoyl-L-cysteine <=> Pantetheine 4'-phosphate + CO2 (R03269, EC 4.1.1.36). Catalysed by phosphopantothenoylcysteine decarboxylase / phosphopantothenate---cysteine ligase: coaBC.
(4) Pantetheine 4'-phosphate <=> Dephospho-CoA. ATP + Pantetheine 4'-phosphate <=> Diphosphate + Dephospho-CoA (R03035, EC 2.7.7.3). Catalysed by pantetheine-phosphate adenylyltransferase: coaD (I6N98_03530).
(5) Dephospho-CoA <=> CoA. ATP + Dephospho-CoA <=> ADP + CoA (R00130, EC 2.7.1.24). Catalysed by dephospho-CoA kinase: coaE (I6N98_04295).

Glycine cleavage system (module M00621, complete in this genome)
(1) Glycine + Lipoylprotein <=> [Protein]-S8-aminomethyldihydrolipoyllysine + CO2 (R03425, EC 1.4.4.2). Catalysed by glycine cleavage system P protein (glycine dehydrogenase): gcvP (I6N98_07435).
(2) [Protein]-S8-aminomethyldihydrolipoyllysine + Tetrahydrofolate <=> Dihydrolipoylprotein + 5,10-Methylenetetrahydrofolate + Ammonia (R04125, EC 2.1.2.10). Catalysed by glycine cleavage system T protein (aminomethyltransferase): gcvT (I6N98_08650).
(3) Dihydrolipoylprotein <=> Lipoylprotein. Dihydrolipoylprotein + NAD+ <=> Lipoylprotein + NADH + H+ (R03815, EC 1.8.1.4). Catalysed by dihydrolipoyl dehydrogenase: lpdA.
(4) From the substrate of step 2: Glycine + Tetrahydrofolate <=> Ammonia + 5,10-Methylenetetrahydrofolate. Glycine + Tetrahydrofolate + NAD+ <=> 5,10-Methylenetetrahydrofolate + Ammonia + CO2 + NADH + H+ (R01221, EC 1.4.1.27). Catalysed by glycine cleavage system P protein (glycine dehydrogenase): gcvP; dihydrolipoyl dehydrogenase: lpdA; glycine cleavage system T protein (aminomethyltransferase): gcvT; glycine cleavage system H protein: gcvH (I6N98_17170).

Leucine biosynthesis, 2-oxoisovalerate => 2-oxoisocaproate (module M00432, complete in this genome)
(1) 3-Methyl-2-oxobutanoic acid + Acetyl-CoA <=> alpha-Isopropylmalate. alpha-Isopropylmalate + CoA <=> Acetyl-CoA + 3-Methyl-2-oxobutanoic acid + H2O (R01213, EC 2.3.3.13). Catalysed by 2-isopropylmalate synthase: leuA (I6N98_05520).
(2) alpha-Isopropylmalate => (2R,3S)-3-Isopropylmalate. alpha-Isopropylmalate <=> 2-Isopropylmaleate + H2O (R03968, EC 4.2.1.33). Catalysed by 3-isopropylmalate/(R)-2-methylmalate dehydratase large subunit: leuC (I6N98_10245); 3-isopropylmalate/(R)-2-methylmalate dehydratase small subunit: leuD (I6N98_10240). Then: (2R,3S)-3-Isopropylmalate <=> 2-Isopropylmaleate + H2O (R04001, EC 4.2.1.33). Catalysed by 3-isopropylmalate/(R)-2-methylmalate dehydratase large subunit: leuC; 3-isopropylmalate/(R)-2-methylmalate dehydratase small subunit: leuD.
(3) (2R,3S)-3-Isopropylmalate <=> 4-Methyl-2-oxopentanoate. (2R,3S)-3-Isopropylmalate + NAD+ <=> (2S)-2-Isopropyl-3-oxosuccinate + NADH + H+ (R04426, EC 1.1.1.85). Catalysed by 3-isopropylmalate dehydrogenase: leuB (I6N98_10235). Then: 4-Methyl-2-oxopentanoate + CO2 <=> (2S)-2-Isopropyl-3-oxosuccinate (R01652). Non-enzymatic.

Lipoic acid biosynthesis, plants and bacteria, octanoyl-ACP => dihydrolipoyl-E2/H (module M00881, complete in this genome)
(1) Octanoyl-[acp] <=> [Lipoyl-carrier protein E2]-N6-octanoyl-L-lysine. Octanoyl-[acp] + Lipoyl-carrier protein E2 <=> [Lipoyl-carrier protein E2]-N6-octanoyl-L-lysine + Acyl-carrier protein (R12427, EC 2.3.1.181). Catalysed by lipoyl(octanoyl) transferase: lipB (I6N98_03285).
(2) [Lipoyl-carrier protein E2]-N6-octanoyl-L-lysine <=> Enzyme N6-(dihydrolipoyl)lysine. [Lipoyl-carrier protein E2]-N6-octanoyl-L-lysine + [Fe-S] cluster scaffold protein carrying a [4Fe-4S]2+ cluster + 2 S-Adenosyl-L-methionine + 2 Reduced [2Fe-2S] ferredoxin + 8 H+ <=> Enzyme N6-(dihydrolipoyl)lysine + [Fe-S] cluster scaffold protein + 2 Hydrogen sulfide + 4 Fe2+ + 2 L-Methionine + 2 5'-Deoxyadenosine + 2 Oxidized [2Fe-2S] ferredoxin (R12423, EC 2.8.1.8). Catalysed by lipoyl synthase: lipA (I6N98_03290).
(3) From the substrate of step 1: Octanoyl-[acp] <=> [Glycine cleavage system H]-N6-octanoyl-L-lysine. Octanoyl-[acp] + Glycine cleavage system H <=> [Glycine cleavage system H]-N6-octanoyl-L-lysine + Acyl-carrier protein (R12428, EC 2.3.1.181). Catalysed by lipoyl(octanoyl) transferase: lipB.
(4) [Glycine cleavage system H]-N6-octanoyl-L-lysine <=> Dihydrolipoylprotein. [Glycine cleavage system H]-N6-octanoyl-L-lysine + [Fe-S] cluster scaffold protein carrying a [4Fe-4S]2+ cluster + 2 S-Adenosyl-L-methionine + 2 Reduced [2Fe-2S] ferredoxin + 8 H+ <=> Dihydrolipoylprotein + [Fe-S] cluster scaffold protein + 2 Hydrogen sulfide + 4 Fe2+ + 2 L-Methionine + 2 5'-Deoxyadenosine + 2 Oxidized [2Fe-2S] ferredoxin (R12424, EC 2.8.1.8). Catalysed by lipoyl synthase: lipA.

Serine biosynthesis, glycerate-3P => serine (module M00020, complete in this genome)
(1) 3-Phospho-D-glycerate <=> 3-Phosphonooxypyruvate. 3-Phospho-D-glycerate + NAD+ <=> 3-Phosphonooxypyruvate + NADH + H+ (R01513, EC 1.1.1.95). Catalysed by D-3-phosphoglycerate dehydrogenase / 2-oxoglutarate reductase: serA (I6N98_16920).
(2) 3-Phosphonooxypyruvate <=> O-Phospho-L-serine. O-Phospho-L-serine + 2-Oxoglutarate <=> 3-Phosphonooxypyruvate + L-Glutamate (R04173, EC 2.6.1.52). Catalysed by phosphoserine aminotransferase: serC (I6N98_10640).
(3) O-Phospho-L-serine <=> L-Serine. O-Phospho-L-serine + H2O <=> L-Serine + Orthophosphate (R00582, EC 3.1.3.3). Catalysed by phosphoserine phosphatase: serB (I6N98_15310); phosphoserine / homoserine phosphotransferase: thrH (I6N98_09435).

Tryptophan biosynthesis, chorismate => tryptophan (module M00023, complete in this genome)
(1) Chorismate <=> Anthranilate. Reaction R00985 or R00986.
(2) Anthranilate <=> N-(5-Phospho-D-ribosyl)anthranilate. N-(5-Phospho-D-ribosyl)anthranilate + Diphosphate <=> Anthranilate + 5-Phospho-alpha-D-ribose 1-diphosphate (R01073, EC 2.4.2.18). Catalysed by anthranilate phosphoribosyltransferase: trpD (I6N98_06005).
(3) N-(5-Phospho-D-ribosyl)anthranilate <=> 1-(2-Carboxyphenylamino)-1-deoxy-D-ribulose 5-phosphate. Reaction R03509.
(4) 1-(2-Carboxyphenylamino)-1-deoxy-D-ribulose 5-phosphate <=> Indoleglycerol phosphate. 1-(2-Carboxyphenylamino)-1-deoxy-D-ribulose 5-phosphate <=> Indoleglycerol phosphate + CO2 + H2O (R03508, EC 4.1.1.48). Catalysed by indole-3-glycerol phosphate synthase: trpC (I6N98_06010).
(5) Indoleglycerol phosphate <=> L-Tryptophan. L-Serine + Indoleglycerol phosphate <=> L-Tryptophan + D-Glyceraldehyde 3-phosphate + H2O (R02722, EC 4.2.1.20). Catalysed by tryptophan synthase alpha chain: I6N98_10200; tryptophan synthase beta chain: trpB (I6N98_10205).

Adenine ribonucleotide biosynthesis, IMP => ADP,ATP (module M00049, complete in this genome)
(1) IMP <=> N6-(1,2-Dicarboxyethyl)-AMP. Reaction R01135.
(2) N6-(1,2-Dicarboxyethyl)-AMP <=> AMP. N6-(1,2-Dicarboxyethyl)-AMP <=> Fumarate + AMP (R01083, EC 4.3.2.2). Catalysed by adenylosuccinate lyase: purB.
(3) AMP <=> ADP. ATP + AMP <=> 2 ADP (R00127, EC 2.7.4.3). Catalysed by adenylate kinase: adk (I6N98_05065).
(4) ADP <=> ATP. ATP + NDP <=> ADP + Nucleoside triphosphate (R00331, EC 2.7.4.6). Catalysed by nucleoside-diphosphate kinase: ndk.

Ectoine biosynthesis, aspartate => ectoine (module M00033, complete in this genome)
(1) L-Aspartate <=> 4-Phospho-L-aspartate. Reaction R00480.
(2) 4-Phospho-L-aspartate <=> L-Aspartate 4-semialdehyde. Reaction R02291 (asd), as in step 2 of module M00016.
(3) L-Aspartate 4-semialdehyde <=> L-2,4-Diaminobutanoate. Reaction R06977.
(4) L-2,4-Diaminobutanoate <=> N(gamma)-Acetyldiaminobutyrate. L-2,4-Diaminobutanoate + Acetyl-CoA <=> N(gamma)-Acetyldiaminobutyrate + CoA (R06978, EC 2.3.1.178). Catalysed by L-2,4-diaminobutyric acid acetyltransferase: ectA (I6N98_01055).
(5) N(gamma)-Acetyldiaminobutyrate <=> Ectoine. N(gamma)-Acetyldiaminobutyrate <=> H2O + Ectoine (R06979, EC 4.2.1.108). Catalysed by L-ectoine synthase: I6N98_01045.

Entner-Doudoroff pathway, glucose-6P => glyceraldehyde-3P + pyruvate (module M00008, complete in this genome)
(1) beta-D-Glucose 6-phosphate <=> D-Glucono-1,5-lactone 6-phosphate. beta-D-Glucose 6-phosphate + NADP+ <=> D-Glucono-1,5-lactone 6-phosphate + NADPH + H+ (R02736, EC 1.1.1.363, 1.1.1.49). Catalysed by glucose-6-phosphate 1-dehydrogenase: zwf (I6N98_11485).
(2) D-Glucono-1,5-lactone 6-phosphate <=> 6-Phospho-D-gluconate. D-Glucono-1,5-lactone 6-phosphate + H2O <=> 6-Phospho-D-gluconate (R02035, EC 3.1.1.31). Catalysed by 6-phosphogluconolactonase: pgl (I6N98_11480).
(3) 6-Phospho-D-gluconate <=> 2-Dehydro-3-deoxy-6-phospho-D-gluconate. Reaction R02036.
(4) 2-Dehydro-3-deoxy-6-phospho-D-gluconate <=> D-Glyceraldehyde 3-phosphate + Pyruvate (R05605, EC 4.1.2.14). Catalysed by 2-dehydro-3-deoxyphosphogluconate aldolase / (4S)-4-hydroxy-2-oxoglutarate aldolase: eda (I6N98_10890).

Proline biosynthesis, glutamate => proline (module M00015, complete in this genome)
(1) L-Glutamate <=> L-Glutamyl 5-phosphate. ATP + L-Glutamate <=> ADP + L-Glutamyl 5-phosphate (R00239, EC 2.7.2.11). Catalysed by glutamate 5-kinase: I6N98_14160.
(2) L-Glutamyl 5-phosphate <=> L-Glutamate 5-semialdehyde. L-Glutamate 5-semialdehyde + Orthophosphate + NADP+ <=> L-Glutamyl 5-phosphate + NADPH + H+ (R03313, EC 1.2.1.41). Catalysed by glutamate-5-semialdehyde dehydrogenase: I6N98_03235.
(3) L-Glutamate 5-semialdehyde <=> (S)-1-Pyrroline-5-carboxylate. L-Glutamate 5-semialdehyde <=> (S)-1-Pyrroline-5-carboxylate + H2O (R03314). Non-enzymatic.
(4) (S)-1-Pyrroline-5-carboxylate <=> L-Proline. L-Proline + NADP+ <=> (S)-1-Pyrroline-5-carboxylate + NADPH + H+ (R01251, EC 1.5.1.2). Catalysed by pyrroline-5-carboxylate reductase: I6N98_00650.

UDP-Glc biosynthesis, Glc => UDP-Glc (module M00549, complete in this genome)
(1) alpha-D-Glucose <=> alpha-D-Glucose 6-phosphate. ATP + alpha-D-Glucose <=> ADP + alpha-D-Glucose 6-phosphate (R01786, EC 2.7.1.2). Catalysed by glucokinase: glk (I6N98_14010).
(2) alpha-D-Glucose 6-phosphate <=> D-Glucose 1-phosphate. D-Glucose 1-phosphate <=> alpha-D-Glucose 6-phosphate (R00959, EC 5.4.2.2). Catalysed by phosphomannomutase / phosphoglucomutase: I6N98_17985.
(3) D-Glucose 1-phosphate <=> UDP-glucose. UTP + D-Glucose 1-phosphate <=> Diphosphate + UDP-glucose (R00289, EC 2.7.7.9). Catalysed by UTP--glucose-1-phosphate uridylyltransferase: galU (I6N98_14195).

Pyruvate oxidation, pyruvate => acetyl-CoA (module M00307, complete in this genome)
(1) Pyruvate + Thiamin diphosphate => 2-(alpha-Hydroxyethyl)thiamine diphosphate. Pyruvate + Thiamin diphosphate <=> 2-(alpha-Hydroxyethyl)thiamine diphosphate + CO2 (R00014, EC 1.2.4.1, 2.2.1.6). Catalysed by pyruvate dehydrogenase E1 component: aceE (I6N98_10855); acetolactate synthase I/III small subunit: ilvN.
(2) 2-(alpha-Hydroxyethyl)thiamine diphosphate + Enzyme N6-(lipoyl)lysine <=> [Dihydrolipoyllysine-residue acetyltransferase] S-acetyldihydrolipoyllysine + Thiamin diphosphate (R03270, EC 1.2.4.1). Catalysed by pyruvate dehydrogenase E1 component: aceE.
(3) [Dihydrolipoyllysine-residue acetyltransferase] S-acetyldihydrolipoyllysine => Acetyl-CoA + Enzyme N6-(dihydrolipoyl)lysine. Acetyl-CoA + Enzyme N6-(dihydrolipoyl)lysine <=> CoA + [Dihydrolipoyllysine-residue acetyltransferase] S-acetyldihydrolipoyllysine (R02569, EC 2.3.1.12). Catalysed by pyruvate dehydrogenase E2 component (dihydrolipoyllysine-residue acetyltransferase): aceF (I6N98_10850).
  Alternative to steps 1-3: Pyruvate <=> Acetyl-CoA. Pyruvate + CoA + NAD+ <=> Acetyl-CoA + CO2 + NADH + H+ (R00209, EC 1.2.1.104). Catalysed by pyruvate dehydrogenase E1 component: aceE; dihydrolipoyl dehydrogenase: lpdA; pyruvate dehydrogenase E2 component (dihydrolipoyllysine-residue acetyltransferase): aceF. Alternatively: 2 Reduced ferredoxin + Acetyl-CoA + CO2 + 2 H+ <=> 2 Oxidized ferredoxin + Pyruvate + CoA (R01196, EC 1.2.7.11). Catalysed by 2-oxoglutarate/2-oxoacid ferredoxin oxidoreductase subunit alpha: I6N98_13505; 2-oxoglutarate/2-oxoacid ferredoxin oxidoreductase subunit beta: I6N98_13500.
(4) Enzyme N6-(dihydrolipoyl)lysine <=> Enzyme N6-(lipoyl)lysine. Reaction R07618 (lpdA), as in step 3 of module M00011.

dTDP-L-Rha biosynthesis, Glc-1P => dTDP-L-Rha (module M00793, complete in this genome)
(1) D-Glucose 1-phosphate <=> dTDP-glucose. dTTP + D-Glucose 1-phosphate <=> Diphosphate + dTDP-glucose (R02328, EC 2.7.7.24). Catalysed by glucose-1-phosphate thymidylyltransferase: rfbA (I6N98_06215).
(2) dTDP-glucose <=> dTDP-4-oxo-6-deoxy-D-glucose. dTDP-glucose <=> dTDP-4-oxo-6-deoxy-D-glucose + H2O (R06513, EC 4.2.1.46). Catalysed by dTDP-glucose 4,6-dehydratase: rfbB (I6N98_06210).
(3) dTDP-4-oxo-6-deoxy-D-glucose <=> dTDP-4-dehydro-beta-L-rhamnose (R06514, EC 5.1.3.13). Catalysed by dTDP-4-dehydrorhamnose 3,5-epimerase: rfbC (I6N98_06220).
(4) dTDP-4-dehydro-beta-L-rhamnose <=> dTDP-L-rhamnose. Reaction R02777.

Cysteine biosynthesis, serine => cysteine (module M00021, complete in this genome)
(1) L-Serine <=> O-Acetyl-L-serine. L-Serine + Acetyl-CoA <=> O-Acetyl-L-serine + CoA (R00586, EC 2.3.1.30). Catalysed by serine O-acetyltransferase: cysE (I6N98_03090), cysE (I6N98_03725).
(2) O-Acetyl-L-serine + Hydrogen sulfide <=> L-Cysteine. O-Acetyl-L-serine + Hydrogen sulfide <=> L-Cysteine + Acetate (R00897, EC 2.5.1.47). Catalysed by cysteine synthase: I6N98_05835.

Phosphate acetyltransferase-acetate kinase pathway, acetyl-CoA => acetate (module M00579, complete in this genome)
(1) Acetyl-CoA <=> Acetyl phosphate. Acetyl-CoA + Orthophosphate <=> CoA + Acetyl phosphate (R00230, EC 2.3.1.8). Catalysed by phosphate acetyltransferase: pta (I6N98_06845).
(2) Acetyl phosphate <=> Acetate. ATP + Acetate <=> ADP + Acetyl phosphate (R00315, EC 2.7.2.1). Catalysed by acetate kinase: I6N98_08920.

Phosphatidylethanolamine (PE) biosynthesis, PA => PS => PE (module M00093, complete in this genome)
(1) Phosphatidate <=> CDP-diacylglycerol. Reaction R01799.
(2) CDP-diacylglycerol <=> Phosphatidylserine. CDP-diacylglycerol + L-Serine <=> CMP + Phosphatidylserine (R01800, EC 2.7.8.8). Catalysed by CDP-diacylglycerol---serine O-phosphatidyltransferase: pssA (I6N98_14520).
